A KEGG organism pathway
Organism: Lysinibacillus sp. CD3-6 (Prokaryotes > Bacteria > Bacilli > Lysinibacillus)
The steps and any description are KEGG's general ones. This genome's genes are matched to them by orthology.

[Reaction sequence 1]
1) L-Aspartate => 4-Phospho-L-aspartate. ATP + L-Aspartate <=> ADP + 4-Phospho-L-aspartate (R00480, EC 2.7.2.4). Catalysed by aspartate kinase: FH508_0013805, FH508_0017605.
2) 4-Phospho-L-aspartate => L-Aspartate 4-semialdehyde. L-Aspartate 4-semialdehyde + Orthophosphate + NADP+ <=> 4-Phospho-L-aspartate + NADPH + H+ (R02291, EC 1.2.1.11). Catalysed by aspartate-semialdehyde dehydrogenase: FH508_0005790.
3) L-Aspartate 4-semialdehyde => (2S,4S)-4-Hydroxy-2,3,4,5-tetrahydrodipicolinate. L-Aspartate 4-semialdehyde + Pyruvate <=> (2S,4S)-4-Hydroxy-2,3,4,5-tetrahydrodipicolinate + H2O (R10147, EC 4.3.3.7). Catalysed by 4-hydroxy-tetrahydrodipicolinate synthase: dapA (FH508_0005795).
4) (2S,4S)-4-Hydroxy-2,3,4,5-tetrahydrodipicolinate => 2,3,4,5-Tetrahydrodipicolinate. 2,3,4,5-Tetrahydrodipicolinate + NAD+ + H2O <=> (2S,4S)-4-Hydroxy-2,3,4,5-tetrahydrodipicolinate + NADH + H+ (R04198, EC 1.17.1.8). Catalysed by 4-hydroxy-tetrahydrodipicolinate reductase: dapB (FH508_0007990). Alternatively: 2,3,4,5-Tetrahydrodipicolinate + NADP+ + H2O <=> (2S,4S)-4-Hydroxy-2,3,4,5-tetrahydrodipicolinate + NADPH + H+ (R04199, EC 1.17.1.8). Catalysed by 4-hydroxy-tetrahydrodipicolinate reductase: dapB.
5) 2,3,4,5-Tetrahydrodipicolinate => L-2-Amino-6-oxoheptanedioate. L-2-Amino-6-oxoheptanedioate <=> 2,3,4,5-Tetrahydrodipicolinate + H2O (R04336). Non-enzymatic.
6) L-2-Amino-6-oxoheptanedioate <=> meso-2,6-Diaminoheptanedioate. meso-2,6-Diaminoheptanedioate + NADP+ + H2O <=> L-2-Amino-6-oxoheptanedioate + Ammonia + NADPH + H+ (R02755, EC 1.4.1.16). Catalysed by diaminopimelate dehydrogenase: FH508_0011280.
7) meso-2,6-Diaminoheptanedioate => L-Lysine. meso-2,6-Diaminoheptanedioate <=> L-Lysine + CO2 (R00451, EC 4.1.1.20). Catalysed by diaminopimelate decarboxylase: lysA (FH508_0006765).

[Reaction sequence 2 (genes listed for only part of it)]
1) L-Aspartate => 4-Phospho-L-aspartate. Reaction R00480 (FH508_0013805, FH508_0017605), as in step 1 of reaction sequence 1.
2) 4-Phospho-L-aspartate => L-Aspartate 4-semialdehyde. Reaction R02291 (FH508_0005790), as in step 2 of reaction sequence 1.
3) L-Aspartate 4-semialdehyde => (2S,4S)-4-Hydroxy-2,3,4,5-tetrahydrodipicolinate. Reaction R10147 (dapA), as in step 3 of reaction sequence 1.
4) (2S,4S)-4-Hydroxy-2,3,4,5-tetrahydrodipicolinate => 2,3,4,5-Tetrahydrodipicolinate. Reaction R04198 (dapB), as in step 4 of reaction sequence 1. Alternatively: Reaction R04199 (dapB), as in step 4 of reaction sequence 1.
5) 2,3,4,5-Tetrahydrodipicolinate => N-Succinyl-2-L-amino-6-oxoheptanedioate. Reaction R04365. No gene is listed for this step.
6) N-Succinyl-2-L-amino-6-oxoheptanedioate <=> N-Succinyl-LL-2,6-diaminoheptanedioate. N-Succinyl-LL-2,6-diaminoheptanedioate + 2-Oxoglutarate <=> N-Succinyl-2-L-amino-6-oxoheptanedioate + L-Glutamate (R04475, EC 2.6.1.17). Catalysed by acetylornithine/N-succinyldiaminopimelate aminotransferase: FH508_0018175.
7) N-Succinyl-LL-2,6-diaminoheptanedioate => LL-2,6-Diaminoheptanedioate. N-Succinyl-LL-2,6-diaminoheptanedioate + H2O <=> Succinate + LL-2,6-Diaminoheptanedioate (R02734, EC 3.5.1.18). Catalysed by succinyl-diaminopimelate desuccinylase: FH508_0009460, pepV (FH508_0018315).
8) LL-2,6-Diaminoheptanedioate <=> meso-2,6-Diaminoheptanedioate. Reaction R02735. No gene is listed for this step.
9) meso-2,6-Diaminoheptanedioate => L-Lysine. Reaction R00451 (lysA), as in step 7 of reaction sequence 1.

[Further reactions]
- 2-Oxoadipate <=> L-2-Aminoadipate. L-2-Aminoadipate + 2-Oxoglutarate <=> 2-Oxoadipate + L-Glutamate (R01939, EC 2.6.1.39). Catalysed by 2-aminoadipate transaminase: FH508_0014560.
- N-Acetyl-L-2-amino-6-oxopimelate => N6-Acetyl-LL-2,6-diaminoheptanedioate. N6-Acetyl-LL-2,6-diaminoheptanedioate + 2-Oxoglutarate <=> N-Acetyl-L-2-amino-6-oxopimelate + L-Glutamate (R04467, EC 2.6.1.-). Catalysed by aminotransferase: FH508_0009940.
- 2,3,4,5-Tetrahydrodipicolinate <=> LL-2,6-Diaminoheptanedioate. LL-2,6-Diaminoheptanedioate + 2-Oxoglutarate <=> 2,3,4,5-Tetrahydrodipicolinate + L-Glutamate + H2O (R07613, EC 2.6.1.83). Catalysed by LL-diaminopimelate aminotransferase: FH508_0011885.
- meso-2,6-Diaminoheptanedioate => UDP-N-acetylmuramoyl-L-alanyl-gamma-D-glutamyl-meso-2,6-diaminopimelate. ATP + UDP-N-acetylmuramoyl-L-alanyl-D-glutamate + meso-2,6-Diaminoheptanedioate <=> ADP + Orthophosphate + UDP-N-acetylmuramoyl-L-alanyl-gamma-D-glutamyl-meso-2,6-diaminopimelate (R02788, EC 6.3.2.13). Catalysed by UDP-N-acetylmuramoyl-L-alanyl-D-glutamate--2,6-diaminopimelate ligase: FH508_0004785.
- UDP-N-acetylmuramoyl-L-alanyl-gamma-D-glutamyl-meso-2,6-diaminopimelate => UDP-N-acetylmuramoyl-L-alanyl-D-glutamyl-6-carboxy-L-lysyl-D-alanyl-D-alanine. ATP + UDP-N-acetylmuramoyl-L-alanyl-gamma-D-glutamyl-meso-2,6-diaminopimelate + D-Alanyl-D-alanine <=> ADP + Orthophosphate + UDP-N-acetylmuramoyl-L-alanyl-D-glutamyl-6-carboxy-L-lysyl-D-alanyl-D-alanine (R04617, EC 6.3.2.10). Catalysed by UDP-N-acetylmuramoyl-tripeptide--D-alanyl-D-alanine ligase: FH508_0010120, FH508_0010130, FH508_0010135, FH508_0021735.
- L-Homoserine <=> L-Aspartate 4-semialdehyde. L-Homoserine + NAD+ <=> L-Aspartate 4-semialdehyde + NADH + H+ (R01773, EC 1.1.1.3). Catalysed by homoserine dehydrogenase: FH508_0001770.
- L-Homoserine <=> L-Aspartate 4-semialdehyde. L-Homoserine + NADP+ <=> L-Aspartate 4-semialdehyde + NADPH + H+ (R01775, EC 1.1.1.3). Catalysed by homoserine dehydrogenase: FH508_0001770.

Name of this pathway: Lysine biosynthesis - Lysinibacillus sp. CD3-6
KEGG pathway lyc00300
Class: Metabolism > Amino acid metabolism

[Modules complete in this genome]
- Lysine biosynthesis, DAP dehydrogenase pathway, aspartate => lysine (M00526)
